One subsystem of AGORA2 Streptococcus pneumoniae 7879 04, a genome-scale metabolic model of Streptococcus pneumoniae 7879 04, version 2.01: 5 reactions and 3 genes.

1. Alanyl Aminopeptidase (Cys-Gly), EC 3.4.11.1, 3.4.11.2, 3.4.11.23, 3.4.13.-, 3.4.13.18
   L-cysteinylglycine + H2O → L-cysteine + Glycine  (cytosol)
   Genes: CN42_RS08625 or CN42_RS04595
   Rhea 28786; KEGG R00899; MetaNetX MNXR95828

2. Gamma-Glutamylcysteine Synthetase, EC 6.3.2.2
   ATP + L-cysteine + L-glutamate → ADP + gamma-L-Glutamyl-L-cysteine + H+ + phosphate  (cytosol)
   Rhea 13288; KEGG R00894; MetaNetX MNXR100074

3. Glutathione Synthetase, EC 6.3.2.3
   ATP + gamma-L-Glutamyl-L-cysteine + Glycine → ADP + Reduced glutathione + H+ + phosphate  (cytosol)
   Rhea 13560; KEGG R00497; MetaNetX MNXR100450

4. glutathione disulfide reductase, EC 1.8.1.7
   2 Reduced glutathione + NADP+ ⇌ Oxidized glutathione + H+ + NADPH  (cytosol)
   Genes: CN42_RS10040
   MetaNetX MNXR2826

5. Gamma-glutamyltransferase, EC 2.3.2.2
   L-cysteinylglycine + L-glutamate → Reduced glutathione + H2O  (cytosol)
   MetaNetX MNXR31648

Subsystem: Glutathione metabolism